Cyanoamino acid metabolism in Streptosporangium roseum (strain ATCC 12428 / DSM 43021 / JCM 3005 / NI 9100)
Subsystem of Path2Models BMID000000141886, a genome-scale metabolic model of Streptosporangium roseum (strain ATCC 12428 / DSM 43021 / JCM 3005 / NI 9100). It holds 11 reactions and 38 genes.
The model assigns no subsystems; reactions are grouped by the KEGG pathway of their KEGG reaction, so a group may be only a fragment of its pathway. Arrows are two-way because the pipeline did not curate directions.

1. 5,10-Methylenetetrahydrofolate:glycine hydroxymethyltransferase (MNXR2619_i), EC 2.1.2.1
   (6R)-5,10-methylenetetrahydrofolate + H2O + glycine <=> L-serine + (6S)-5,6,7,8-tetrahydrofolate  (intracellular)
   Genes: Sros_1661 or Sros_3925 or Sros_6691 or Sros_1756 or MetaCyc_GI0V_1675_MONOMER or MetaCyc_GI0V_3951_MONOMER or MetaCyc_GI0V_6736_MONOMER
   KEGG R00945

2. (5-Glutamyl)-peptide:amino-acid 5-glutamyltransferase (MNXR41383_i), EC 2.3.2.2
   H2O + gamma-Glutamyl-beta-cyanoalanine <=> H(+) + 3-cyano-L-alaninate + L-glutamate  (intracellular)
   Genes: Sros_1525 or Sros_6881
   KEGG R03970

3. gamma-Glutamyl-beta-aminopropiononitrile amidohydrolase (MNXR59575_i), EC 2.3.2.2
   H2O + gamma-glutamyl-beta-aminopropiononitrile <=> β-aminopropionitrile + L-glutamate  (intracellular)
   Genes: Sros_1525 or Sros_6881
   KEGG R03971

4. RXN-5341.c (MNXR22682_i), EC 3.2.1.21
   H2O + linamarin <=> beta-D-glucose + 2-hydroxy-2-methylpropanenitrile  (intracellular)
   Genes: Sros_1295 or Sros_2633 or Sros_3305 or Sros_3722 or Sros_6143 or Sros_6485 or Sros_6572 or Sros_7167 or Sros_7170 or Sros_7951 or MetaCyc_GI0V_2079_MONOMER or MetaCyc_GI0V_5713_MONOMER or MetaCyc_GI0V_3329_MONOMER or MetaCyc_GI0V_6617_MONOMER or MetaCyc_GI0V_7214_MONOMER or MetaCyc_GI0V_7217_MONOMER or MetaCyc_GI0V_8012_MONOMER
   KEGG R10040

5. RXN-9674.c (MNXR23958_i), EC 3.2.1.21
   beta-D-glucose + (2R)-2-hydroxy-2-methylbutanenitrile <=> lotaustralin + H2O  (intracellular)
   Genes: Sros_1295 or Sros_2633 or Sros_3305 or Sros_3722 or Sros_6143 or Sros_6485 or Sros_6572 or Sros_7167 or Sros_7170 or Sros_7951 or MetaCyc_GI0V_2079_MONOMER or MetaCyc_GI0V_5713_MONOMER or MetaCyc_GI0V_3329_MONOMER or MetaCyc_GI0V_6617_MONOMER or MetaCyc_GI0V_7214_MONOMER or MetaCyc_GI0V_7217_MONOMER or MetaCyc_GI0V_8012_MONOMER
   KEGG R10039

6. RXN-9588.c (MNXR12066_i), EC 3.2.1.-, 3.2.1.21
   H2O + dhurrin <=> beta-D-glucose + (S)-4-hydroxymandelonitrile  (intracellular)
   Genes: Sros_1295 or Sros_2633 or Sros_3305 or Sros_3722 or Sros_6143 or Sros_6485 or Sros_6572 or Sros_7167 or Sros_7170 or Sros_7951
   KEGG R10035

7. amygdalin beta-glucosidase (MNXR8496_i), EC 3.2.1.117, 3.2.1.21
   H2O + (R)-amygdalin <=> (R)-prunasin + D-glucopyranose  (intracellular)
   Genes: Sros_1295 or Sros_2633 or Sros_3305 or Sros_3722 or Sros_6143 or Sros_6485 or Sros_6572 or Sros_7167 or Sros_7170 or Sros_7951
   KEGG R02985

8. (R)-Prunasin beta-D-glucohydrolase (MNXR8497_i), EC 3.2.1.118, 3.2.1.21
   H2O + (R)-prunasin <=> mandelonitrile + D-glucopyranose  (intracellular)
   Genes: Sros_1295 or Sros_2633 or Sros_3305 or Sros_3722 or Sros_6143 or Sros_6485 or Sros_6572 or Sros_7167 or Sros_7170 or Sros_7951
   KEGG R02558

9. Formamide amidohydrolase (MNXR2273_i), EC 3.5.1.49
   formamide + H2O <=> NH4(+) + formate  (intracellular)
   Genes: Sros_0422 or MetaCyc_GI0V_428_MONOMER
   KEGG R00524

10. L-Asparagine amidohydrolase (MNXR842_i), EC 3.5.1.1, 3.5.1.38, 3.5.5.4
   NH4(+) + L-aspartate(1-) <=> L-asparagine zwitterion + H2O  (intracellular)
   Genes: Sros_0337 or Sros_3531 or Sros_4169 or Sros_6500 or MetaCyc_GI0V_343_MONOMER or MetaCyc_GI0V_932_MONOMER
   KEGG R00485

11. L-aspartate:ammonia ligase (AMP-forming) (MNXR844_i), EC 6.3.1.1, 6.3.5.4
   H(+) + diphosphate(3-) + AMP + L-asparagine zwitterion <=> NH4(+) + ATP + L-aspartate(1-)  (intracellular)
   Genes: Sros_0337 or Sros_3531 or Sros_4169 or Sros_6500 or MetaCyc_GI0V_3555_MONOMER or MetaCyc_GI0V_6545_MONOMER or MetaCyc_GI0V_4199_MONOMER or MetaCyc_GI0V_5284_MONOMER
   KEGG R00483

Genes: Sros_0337, Sros_3531, Sros_4169, Sros_6500, MetaCyc_GI0V_343_MONOMER, MetaCyc_GI0V_932_MONOMER, Sros_1661, Sros_3925, Sros_6691, Sros_1756, MetaCyc_GI0V_1675_MONOMER, MetaCyc_GI0V_3951_MONOMER, MetaCyc_GI0V_6736_MONOMER, Sros_1525, Sros_6881, Sros_1295, Sros_2633, Sros_3305, Sros_3722, Sros_6143, Sros_6485, Sros_6572, Sros_7167, Sros_7170, Sros_7951, MetaCyc_GI0V_2079_MONOMER, MetaCyc_GI0V_5713_MONOMER, MetaCyc_GI0V_3329_MONOMER, MetaCyc_GI0V_6617_MONOMER, MetaCyc_GI0V_7214_MONOMER, MetaCyc_GI0V_7217_MONOMER, MetaCyc_GI0V_8012_MONOMER, Sros_0422, MetaCyc_GI0V_428_MONOMER, MetaCyc_GI0V_3555_MONOMER, MetaCyc_GI0V_6545_MONOMER, MetaCyc_GI0V_4199_MONOMER, MetaCyc_GI0V_5284_MONOMER